One subsystem of blankName (saracardoso/Metabolic_Models), a genome-scale metabolic model of Homo sapiens: 19 reactions and 16 genes.

- FAD + linoleoyl-CoA → FADH2 + trans,cis,cis-2,9,12-octadecatrienoyl-CoA in the mitochondria. MAR03275 (EC 1.3.8.7, 1.3.8.8, 1.3.8.9, 1.3.99.-), encoded by ACADVL or ACADL or ACADM or ACAD9. PMID 8973539, 10407780, 11356167.
- H2O + trans,cis,cis-2,9,12-octadecatrienoyl-CoA → (3S)-3-hydroxylinoleoyl-CoA in the mitochondria. MAR03277 (EC 4.2.1.17), encoded by HADHA and EHHADH and ECHS1. PMID 9920399, 10407780, 7923814, 9568246.
- (3S)-3-hydroxylinoleoyl-CoA + NAD+ → 3-oxolinoleoyl-CoA + H+ + NADH in the mitochondria. MAR03278 (EC 1.1.1.35, 1.1.1.211), encoded by HSD17B10 and HADHA and HADH. PMID 7846063.
- 3-oxolinoleoyl-CoA + CoA → acetyl-CoA + cis,cis-palmito-7,10-dienoyl-CoA in the mitochondria. MAR03279 (EC 2.3.1.16, 1.1.1.211), encoded by HADHA and HADHB and ACAA2. PMID 10407780, 9920399, 7923814, 9568246.
- cis,cis-palmito-7,10-dienoyl-CoA + FAD → FADH2 + trans,cis,cis-2,7,10-hexadecatrienoyl-CoA in the mitochondria. MAR03280 (EC 1.3.8.7, 1.3.8.8, 1.3.8.9, 1.3.99.-), encoded by ACADVL or ACADL or ACADM or ACAD9. PMID 8973539, 10407780, 11356167.
- H2O + trans,cis,cis-2,7,10-hexadecatrienoyl-CoA → (3S)-3-hydroxy-cis,cis-palmito-7,10-dienoyl-CoA in the mitochondria. MAR03281 (EC 4.2.1.17), encoded by HADHA and EHHADH and ECHS1. PMID 9920399, 9568246, 7923814, 10407780, 7775433, 10407780.
- (3S)-3-hydroxy-cis,cis-palmito-7,10-dienoyl-CoA + NAD+ → 3-oxo-cis,cis-7,10-hexadecadienoyl-CoA + H+ + NADH in the mitochondria. MAR03282 (EC 1.1.1.35, 1.1.1.211), encoded by HSD17B10 and HADHA and HADH. PMID 10407780, 7775433.
- 3-oxo-cis,cis-7,10-hexadecadienoyl-CoA + CoA → acetyl-CoA + cis,cis-myristo-5,8-dienoyl-CoA in the mitochondria. MAR03283 (EC 2.3.1.16, 1.1.1.211), encoded by HADHA and HADHB and ACAA2. PMID 10407780, 9568246, 7923814, 9920399, 7775433, 10407780.
- cis,cis-myristo-5,8-dienoyl-CoA + FAD → FADH2 + trans-2-cis,cis-5,8-tetradecatrienoyl-CoA in the mitochondria. MAR03284 (EC 1.3.8.7, 1.3.8.8, 1.3.8.9, 1.3.99.-), encoded by ACADVL or ACADL or ACADM or ACAD9. PMID 8973539, 10407780, 11356167.
- H2O + trans-2-cis,cis-5,8-tetradecatrienoyl-CoA → 3(S)-hydroxy-(5Z,8Z)-tetradecadienoyl-CoA in the mitochondria. MAR03285 (EC 4.2.1.17), encoded by HADHA and EHHADH and ECHS1.
- 3(S)-hydroxy-(5Z,8Z)-tetradecadienoyl-CoA + NAD+ → 3-oxo-cis,cis-5,8-tetradecadienoyl-CoA + H+ + NADH in the mitochondria. MAR03286 (EC 1.1.1.35, 1.1.1.211), encoded by HSD17B10 and HADHA and HADH.
- 3-oxo-cis,cis-5,8-tetradecadienoyl-CoA + CoA → acetyl-CoA + cis,cis-3,6-dodecadienoyl-CoA in the mitochondria. MAR03287 (EC 2.3.1.16, 1.1.1.211), encoded by HADHA and HADHB and ACAA2.
- cis,cis-3,6-dodecadienoyl-CoA → trans,cis-lauro-2,6-dienoyl-CoA in the mitochondria. MAR03288 (EC 5.3.3.8, 5.3.3.-), encoded by ECH1 or ECI1 or ECI2 or EHHADH. PMID 10407780.
- H2O + trans,cis-lauro-2,6-dienoyl-CoA → (3S)-3-hydroxydodec-cis-6-enoyl-CoA in the mitochondria. MAR03290 (EC 4.2.1.17), encoded by HADHA and EHHADH and ECHS1. PMID 9920399, 10407780, 7923814, 9568246.
- (3S)-3-hydroxydodec-cis-6-enoyl-CoA + NAD+ → 3-oxolaur-6-cis-enoyl-CoA + H+ + NADH in the mitochondria. MAR03292 (EC 1.1.1.35, 1.1.1.211), encoded by HSD17B10 and HADHA and HADH.
- 3-oxolaur-6-cis-enoyl-CoA + CoA → 4-cis-decenoyl-CoA + acetyl-CoA in the mitochondria. MAR03293 (EC 2.3.1.16, 1.1.1.211), encoded by HADHA and HADHB and ACAA2. PMID 7923814, 9920399, 10407780, 9568246.
- 4-cis-decenoyl-CoA + FAD → 2-trans-4-cis-decadienoyl-CoA + FADH2 in the mitochondria. MAR03294 (EC 1.3.8.7, 1.3.8.8, 1.3.8.9, 1.3.99.-), encoded by ACADVL or ACADL or ACADM or ACAD9. PMID 8973539, 10407780, 11356167.
- 2-trans-4-cis-decadienoyl-CoA + H+ + NADH → NAD+ + trans-3-decenoyl-CoA in the mitochondria. MAR03296 (EC 1.3.1.34), encoded by DECR1 or DECR2. PMID 7775433, 11356164.
- (2E)-decenoyl-CoA ⇌ trans-3-decenoyl-CoA in the mitochondria. MAR03298 (EC 5.3.3.8), encoded by ECI1 or ECI2. PMID 11356164, 7775433.

Subsystem: Beta oxidation of di-unsaturated fatty acids (n-6) (mitochondrial)